A KEGG organism pathway
Organism: Streptomyces sp. S1D4-11 (Prokaryotes > Bacteria > Actinomycetota > Streptomyces)
Projected from a reference pathway through KEGG orthologs, so not all of it need apply to this organism.

Genes
- HEP87_23375: ATP-binding protein [K13525]
- HEP87_36645: HSP90 family protein [K04079]

Name of this pathway: Protein processing in endoplasmic reticulum - Streptomyces sp. S1D4-11
KEGG pathway stsd04141
Class: Genetic Information Processing > Folding, sorting and degradation
